Tryptophan metabolism in Clostridium clostridioforme 90A7
Subsystem of AGORA2 Clostridium clostridioforme 90A7, a genome-scale metabolic model of Clostridium clostridioforme 90A7, version 2.01. It holds 12 reactions and 20 genes.

- 2 Acetyl-CoA <-> Acetoacetyl-CoA + CoA in the cytosol. Acetyl Coenzyme A C-Acetyltransferase (EC 2.3.1.9), encoded by (HMPREF1082_RS15910 or WP_002565501.1 or HMPREF1082_RS00030 or HMPREF1082_RS11360) or (HMPREF1082_RS15910 or WP_038268942.1 or WP_002575425.1 or WP_002589219.1 or HMPREF1082_RS00030 or HMPREF1082_RS11360).
- chorismate + L-glutamine -> anthranilate + L-glutamate + H+ + Pyruvate in the cytosol. anthranilate synthase (EC 4.1.3.27), encoded by HMPREF1082_RS01055 and HMPREF1082_RS01050.
- anthranilate + 5-Phospho-alpha-D-ribose 1-diphosphate -> Diphosphate + N-(5-Phospho-D-ribosyl)anthranilate in the cytosol. anthranilate phosphoribosyltransferase (EC 2.4.2.18), encoded by HMPREF1082_RS01060 or WP_002566225.1.
- N-(5-Phospho-D-ribosyl)anthranilate <-> 1-(2-Carboxyphenylamino)-1-deoxy-D-ribulose 5-phosphate in the cytosol. phosphoribosylanthranilate isomerase (EC 5.3.1.24), encoded by (HMPREF1082_RS01070 or WP_002589328.1) or WP_002589443.1.
- 1-(2-Carboxyphenylamino)-1-deoxy-D-ribulose 5-phosphate + H+ -> C-(3-Indolyl)-glycerol 3-phosphate + CO2 + H2O in the cytosol. indole-3-glycerol-phosphate synthase (EC 4.1.1.48), encoded by HMPREF1082_RS01065.
- C-(3-Indolyl)-glycerol 3-phosphate + L-serine -> Glyceraldehyde 3-phosphate + H2O + L-tryptophan in the cytosol. tryptophan synthase (indoleglycerol phosphate) (EC 4.2.1.20), encoded by HMPREF1082_RS01075 and HMPREF1082_RS01080.
- C-(3-Indolyl)-glycerol 3-phosphate <-> Glyceraldehyde 3-phosphate + Indole in the cytosol. (1S,2R)-1-C-(indol-3-yl)glycerol 3-phosphate (EC 4.2.1.20), encoded by HMPREF1082_RS01080 and HMPREF1082_RS01075.
- Indole + L-serine -> H2O + L-tryptophan in the cytosol. tryptophan synthase (indole) (EC 4.2.1.122, 4.2.1.20), encoded by HMPREF1082_RS01075 and HMPREF1082_RS01080.
- chorismate + Ammonium -> anthranilate + H2O + H+ + Pyruvate in the cytosol. anthranilate synthase 2 (EC 4.1.3.27), encoded by HMPREF1082_RS01055 and HMPREF1082_RS01050.
- 5-(beta-Formylethyl)-4,6-dihydroxypicolinate + H2O + NADP+ <-> 5-(beta-Carboxyethyl)-4,6-dihydroxypicolinate + 2 H+ + NADPH in the cytosol. 5-(2-Formylethyl)-4,6-dihydroxypicolinate: NADP+ Oxidoreductase, encoded by HMPREF1082_RS22160 or WP_002564361.1.
- 5-(beta-Formylethyl)-4,6-dihydroxypicolinate + H2O + NAD+ <-> 5-(beta-Carboxyethyl)-4,6-dihydroxypicolinate + 2 H+ + NADH in the cytosol. 5-(2-Formylethyl)-4,6-dihydroxypicolinate: NAD+ Oxidoreductase, encoded by HMPREF1082_RS22160 or WP_002564361.1.
- cis,cis-2-amino-3-(3-oxoprop-1-enyl)but-2-enedioate + H+ -> 2-aminomuconate 6-semialdehyde(1-) + CO2 in the cytosol. Picolinic Acid Decarboxylase (EC 4.1.1.45), encoded by WP_024725649.1.

Genes: HMPREF1082_RS15910, WP_002565501.1, HMPREF1082_RS00030, HMPREF1082_RS11360, WP_038268942.1, WP_002575425.1, WP_002589219.1, HMPREF1082_RS01060, WP_002566225.1, HMPREF1082_RS01055, HMPREF1082_RS01050, HMPREF1082_RS22160, WP_002564361.1, HMPREF1082_RS01065, WP_024725649.1, HMPREF1082_RS01070, WP_002589328.1, WP_002589443.1, HMPREF1082_RS01075, HMPREF1082_RS01080